Transport in Sphingomonas psychrotolerans
Subsystem of 1327635.0 (lanl/friendlyNets), a genome-scale metabolic model of Sphingomonas psychrotolerans. It holds 107 reactions and 88 genes.
The model file names no subsystems; reactions are grouped by the subsystem or pathway that their identifiers have in BiGG, VMH, KEGG or MetaCyc, so a group may be only a fragment of its pathway.

reaction | equation | compartment | EC | gene rule | PMID
rxn05561_c0: Transport of dicarboxylates, extracellular | H+ [extracellular space] + Fumarate [extracellular space] ⇌ Fumarate [cytosol] + H+ [cytosol] | several | 2.A.56.-.- | WP_233503572.1 or WP_100282609.1 | -
rxn05625_c0: nitrite transport in via proton symport, reversible | Nitrite [extracellular space] + H+ [extracellular space] ⇌ Nitrite [cytosol] + H+ [cytosol] | several | - | WP_100284254.1 | -
rxn09003_c0: Nitrate reductase (Menaquinol-8) (periplasm) | Nitrate [cytosol] + 2 H+ [cytosol] + Menaquinol 8 [cytosol] ⇌ H2O [cytosol] + 2 H+ [extracellular space] + Nitrite [cytosol] + Menaquinone 8 [cytosol] | several | - | WP_233503611.1 | -
rxn14427_c0: Nitrate reductase cytochrome-c type (2 protons translocated) | Cytochrome-C-red [cytosol] + 3 H+ [extracellular space] + Nitrate [cytosol] ⇌ Cytochrome-C-ox [cytosol] + H2O [cytosol] + Nitrite [cytosol] | several | - | WP_100281478.1 or WP_233503611.1 | -
rxn08734_c0: hydrogenase (ubiquinone-8: 2 protons) (periplasm) | H2 [cytosol] + Ubiquinone-8 [cytosol] + 2 H+ [cytosol] → Ubiquinol-8 [cytosol] + 2 H+ [extracellular space] | several | 1.18.99.1 | WP_100280922.1 | -
rxn05654_c0: Transport of succinate, extracellular | Succinate [extracellular space] + H+ [extracellular space] ⇌ Succinate [cytosol] + H+ [cytosol] | several | 2.A.56.-.- | WP_233503572.1 or WP_100282609.1 | -
rxn12549_c0: 4-Hydroxybenzoate transport via proton symport | 4-Hydroxybenzoate [extracellular space] + H+ [extracellular space] ⇌ H+ [cytosol] + 4-Hydroxybenzoate [cytosol] | several | - | WP_100284152.1 | -
rxn10344_c0: Lead (Pb+2) ABC transporter | Pb [cytosol] + H2O [cytosol] + ATP [cytosol] → Pb [extracellular space] + ADP [cytosol] + Phosphate [cytosol] + H+ [cytosol] | several | - | WP_233503401.1 or WP_100281912.1 | -
rxn05542_c0: oligopeptide-transporting ATPase | L-alanylglycine [extracellular space] + H2O [cytosol] + ATP [cytosol] → L-alanylglycine [cytosol] + ADP [cytosol] + Phosphate [cytosol] + H+ [cytosol] | several | 3.6.3.23, 3.A.1.5.- | WP_100283939.1 | -
rxn05545_c0: Dipeptide transport via ABC system (ala-thr) | ala-L-Thr-L [extracellular space] + H2O [cytosol] + ATP [cytosol] → ala-L-Thr-L [cytosol] + ADP [cytosol] + Phosphate [cytosol] + H+ [cytosol] | several | 3.A.1.5.- | WP_100283939.1 | -
rxn11268_c0: phosphate ABC transporter permease protein | PPi [cytosol] + H+ [cytosol] → PPi [extracellular space] + H+ [extracellular space] | several | - | WP_100281166.1 or WP_100280793.1 | -
rxn05541_c0: Dipeptide transport via ABC system (ala-glu) | ala-L-glu-L [extracellular space] + H2O [cytosol] + ATP [cytosol] → ala-L-glu-L [cytosol] + ADP [cytosol] + Phosphate [cytosol] + H+ [cytosol] | several | 3.A.1.5.- | WP_100283939.1 | -
rxn05647_c0: salicin transport via PEP:Pyr PTS | Salicin [extracellular space] + Phosphoenolpyruvate [cytosol] ⇌ Salicin-6P [cytosol] + Pyruvate [cytosol] | several | - | WP_100282576.1 or WP_233503625.1 | -
rxn05569_c0: D-glucosamine transport via PEP:Pyr PTS | GLUM [extracellular space] + Phosphoenolpyruvate [cytosol] ⇌ D-Glucosamine phosphate [cytosol] + Pyruvate [cytosol] | several | - | WP_100282576.1 or WP_233503625.1 | -
rxn05560_c0: D-fructose transport via PEP:Pyr PTS | D-Fructose [extracellular space] + Phosphoenolpyruvate [cytosol] ⇌ D-fructose-1-phosphate [cytosol] + Pyruvate [cytosol] | several | - | WP_100282576.1 or WP_233503625.1 | -
rxn05617_c0: mannitol transport via PEP:Pyr PTS | D-Mannitol [extracellular space] + Phosphoenolpyruvate [cytosol] ⇌ D-mannitol-1-phosphate [cytosol] + Pyruvate [cytosol] | several | - | WP_100282576.1 or WP_233503625.1 | -
rxn05607_c0: maltose transport via PEP:Pyr PTS | Maltose [extracellular space] + Phosphoenolpyruvate [cytosol] ⇌ maltose-6-phosphate [cytosol] + Pyruvate [cytosol] | several | - | WP_100282576.1 or WP_233503625.1 | -
rxn05655_c0: sucrose transport via PEP:Pyr PTS | Sucrose [extracellular space] + Phosphoenolpyruvate [cytosol] ⇌ 6-Phosphosucrose [cytosol] + Pyruvate [cytosol] | several | - | WP_100282576.1 or WP_233503625.1 | -
rxn05567_c0: Galactitol transport via PEP:Pyr PTS | Dulcose [extracellular space] + Phosphoenolpyruvate [cytosol] ⇌ Galactitol 1-phosphate [cytosol] + Pyruvate [cytosol] | several | - | WP_100282576.1 or WP_233503625.1 | -
rxn05485_c0: N-Acetyl-D-glucosamine transport via PEP:Pyr PTS | N-Acetyl-D-glucosamine [extracellular space] + Phosphoenolpyruvate [cytosol] ⇌ Pyruvate [cytosol] + N-Acetyl-D-glucosamine 6-phosphate [cytosol] | several | - | WP_100282576.1 or WP_233503625.1 | -
rxn05501_c0: arbutin transport via PEP:Pyr PTS | Ursin [extracellular space] + Phosphoenolpyruvate [cytosol] ⇌ Arbutin-6P [cytosol] + Pyruvate [cytosol] | several | - | WP_100282576.1 or WP_233503625.1 | -
rxn09242_c0: D-sorbitol transport via PEP:Pyr PTS (periplasm) | Sorbitol [extracellular space] + Phosphoenolpyruvate [cytosol] ⇌ Sorbitol 6-phosphate [cytosol] + Pyruvate [cytosol] | several | - | WP_100282576.1 or WP_233503625.1 | -
rxn05610_c0: D-mannose transport via PEP:Pyr PTS | D-Mannose [extracellular space] + Phosphoenolpyruvate [cytosol] ⇌ D-mannose-6-phosphate [cytosol] + Pyruvate [cytosol] | several | - | WP_100282576.1 or WP_233503625.1 | -
rxn05226_c0: D-glucose transport via PEP:Pyr PTS | D-Glucose [extracellular space] + Phosphoenolpyruvate [cytosol] ⇌ Pyruvate [cytosol] + D-glucose-6-phosphate [cytosol] | several | - | WP_100282576.1 or WP_233503625.1 | -
rxn02005_c0: trehalose transport via PEP:Pyr PTS | TRHL [extracellular space] + Phosphoenolpyruvate [cytosol] ⇌ Trehalose 6-phosphate [cytosol] + Pyruvate [cytosol] | several | - | WP_100282576.1 or WP_233503625.1 | -
rxn05516_c0: Cadmium-translocating P-type ATPase | Cd2+ [cytosol] + H2O [cytosol] + ATP [cytosol] → Cd2+ [extracellular space] + ADP [cytosol] + Phosphate [cytosol] + H+ [cytosol] | several | 3.6.3.3, 3.6.3.46, 3.A.3.-.- | WP_233503401.1 or WP_100281912.1 | -
rxn05517_c0: cadminum transport out via antiport | H+ [extracellular space] + K+ [extracellular space] + Cd2+ [cytosol] ⇌ H+ [cytosol] + K+ [cytosol] + Cd2+ [extracellular space] | several | - | WP_100282682.1 | -
rxn08192_c0: Cob(1)alamin transport via ABC system (periplasm) | Cbl [extracellular space] + H2O [cytosol] + ATP [cytosol] → Cbl [cytosol] + ADP [cytosol] + Phosphate [cytosol] + H+ [cytosol] | several | 3.6.3.33 | WP_100283851.1 or WP_100283070.1 or WP_100283853.1 | -
rxn05158_c0: ATP phosphohydrolase (glycerol-3-phosphate-importing) | Glycerol-3-phosphate [extracellular space] + H2O [cytosol] + ATP [cytosol] → ADP [cytosol] + Phosphate [cytosol] + H+ [cytosol] + Glycerol-3-phosphate [cytosol] | several | 3.6.3.20, 7.6.2.j | WP_100282022.1 | -
rxn05319_c0: H2Ot5 | H2O [cytosol] → H2O [extracellular space] | several | - | WP_100283161.1 or WP_233503726.1 | -
rxn05514_c0: calcium transport in/out via proton antiporter | Ca2+ [cytosol] + H+ [extracellular space] ⇌ Ca2+ [extracellular space] + H+ [cytosol] | several | 2.A.19.-.- | WP_100283911.1 | -
rxn09295_c0: NAD(P) transhydrogenase (periplasm) | NADH [cytosol] + NADP [cytosol] + 2 H+ [extracellular space] ⇌ NAD [cytosol] + NADPH [cytosol] + 2 H+ [cytosol] | several | 1.6.1.1 | WP_100283187.1 or WP_100283184.1 or WP_100283185.1 | -
rxn05539_c0: oligopeptide-transporting ATPase | Cys-Gly [extracellular space] + H2O [cytosol] + ATP [cytosol] → Cys-Gly [cytosol] + ADP [cytosol] + Phosphate [cytosol] + H+ [cytosol] | several | 3.6.3.23, 3.A.1.5.- | WP_100283939.1 | -
rxn05466_c0: Ammonia transport via diffusion | NH3 [extracellular space] ⇌ NH3 [cytosol] | several | - | WP_100284465.1 | -
rxn05585_c0: hexanesulfonate transport via ABC system | hexanesulfonate [extracellular space] + H2O [cytosol] + ATP [cytosol] → hexanesulfonate [cytosol] + ADP [cytosol] + Phosphate [cytosol] + H+ [cytosol] | several | - | WP_233503595.1 and WP_100281355.1 | -
rxn05595_c0: potassium irreversible transport via proton symporter | K+ [extracellular space] + H+ [extracellular space] ⇌ K+ [cytosol] + H+ [cytosol] | several | 2.A.37.-.- | WP_100280489.1 or WP_233503700.1 | -
rxn08995_c0: NMN permease (periplasm) | Nicotinamide ribonucleotide [extracellular space] ⇌ Nicotinamide ribonucleotide [cytosol] | several | - | WP_100281820.1 | -
rxn05535_c0: oligopeptide-transporting ATPase | Gly-Met [extracellular space] + H2O [cytosol] + ATP [cytosol] → Gly-Met [cytosol] + ADP [cytosol] + Phosphate [cytosol] + H+ [cytosol] | several | 3.6.3.23, 3.A.1.5.- | WP_100283939.1 | -
rxn05145_c0: phosphate-transporting ATPase | Phosphate [extracellular space] + H2O [cytosol] + ATP [cytosol] → ADP [cytosol] + 2 Phosphate [cytosol] + H+ [cytosol] | several | 3.6.3.27, 3.A.1.7.-, 7.3.2.1 | WP_233503740.1 or WP_100283965.1 or WP_100283963.1 or WP_100282623.1 or WP_100284528.1 or WP_233503470.1 | -
rxn05219_c0: nonpolar-amino-acid-transporting ATPase | L-Methionine [extracellular space] + H2O [cytosol] + ATP [cytosol] → ADP [cytosol] + Phosphate [cytosol] + L-Methionine [cytosol] + H+ [cytosol] | several | 3.6.3.22 | WP_100284234.1 | -
rxn10113_c0: cytochrome oxidase bo3 (ubiquinol-8: 2.5 protons) | 0.5 O2 [cytosol] + 2.5 H+ [cytosol] + Ubiquinol-8 [cytosol] → H2O [cytosol] + 2.5 H+ [extracellular space] + Ubiquinone-8 [cytosol] | several | - | WP_100283450.1 or WP_100283170.1 or WP_100283173.1 or (WP_100282114.1 and WP_100282113.1) or WP_100283171.1 or WP_100283172.1 or (WP_199560274.1 and WP_100280922.1) | -
rxn05533_c0: oligopeptide-transporting ATPase | ala-L-asp-L [extracellular space] + H2O [cytosol] + ATP [cytosol] → ala-L-asp-L [cytosol] + ADP [cytosol] + Phosphate [cytosol] + H+ [cytosol] | several | 3.6.3.23, 3.A.1.5.- | WP_100283939.1 | -
rxn05205_c0: Transport of deoxycytidine, extracellular | Deoxycytidine [extracellular space] + H+ [extracellular space] ⇌ H+ [cytosol] + Deoxycytidine [cytosol] | several | - | WP_100283048.1 | -
rxn05552_c0: ethanesulfonate transport via ABC system | ethanesulfonate [extracellular space] + H2O [cytosol] + ATP [cytosol] → ethanesulfonate [cytosol] + ADP [cytosol] + Phosphate [cytosol] + H+ [cytosol] | several | - | WP_233503595.1 and WP_100281355.1 | -
rxn05172_c0: ATP phosphohydrolase (taurine-importing) | Taurine [extracellular space] + H2O [cytosol] + ATP [cytosol] → Taurine [cytosol] + ADP [cytosol] + Phosphate [cytosol] + H+ [cytosol] | several | 3.6.3.36, 3.A.1.17.- | WP_233503595.1 and WP_100281355.1 | -
rxn12850_c0: Gly-Phe ABC transporters | Gly-Phe [extracellular space] + H2O [cytosol] + ATP [cytosol] → ADP [cytosol] + Phosphate [cytosol] + H+ [cytosol] + Gly-Phe [cytosol] | several | 3.A.1.5.- | WP_100283939.1 | -
rxn09165_c0: Pantothenate sodium symporter (periplasm) | PAN [extracellular space] + Na+ [extracellular space] ⇌ PAN [cytosol] + Na+ [cytosol] | several | - | WP_233503437.1 | -
rxn05671_c0: D-xylose transport in via proton symport | Xylose [extracellular space] + H+ [extracellular space] ⇌ H+ [cytosol] + Xylose [cytosol] | several | - | WP_100281917.1 | -
rxn05217_c0: Aspartate-H+ symport | L-Aspartate [extracellular space] + H+ [extracellular space] ⇌ L-Aspartate [cytosol] + H+ [cytosol] | several | - | WP_100282442.1 | -
rxn12848_c0: Gly-Cys ABC transporters | Gly-Cys [extracellular space] + H2O [cytosol] + ATP [cytosol] → ADP [cytosol] + Phosphate [cytosol] + H+ [cytosol] + Gly-Cys [cytosol] | several | 3.A.1.5.- | WP_100283939.1 | -
rxn05574_c0: D-glucuronate transport via proton symport, reversible | Glucuronate [extracellular space] + H+ [extracellular space] ⇌ Glucuronate [cytosol] + H+ [cytosol] | several | 2.A.1.14.- | WP_100282364.1 or WP_100283238.1 or WP_100280858.1 or WP_100282236.1 | -
rxn10122_c0: NADH dehydrogenase (ubiquinone-8 & 3.5 protons) | NADH [cytosol] + 4.5 H+ [cytosol] + Ubiquinone-8 [cytosol] ⇌ NAD [cytosol] + 3.5 H+ [extracellular space] + Ubiquinol-8 [cytosol] | several | 1.6.5.3 | WP_199560213.1 and WP_100281129.1 and WP_100281114.1 and WP_100281123.1 and WP_100281116.1 and WP_100281120.1 and WP_233503691.1 and WP_100281126.1 and WP_100281127.1 and WP_100281130.1 and WP_100281125.1 and (WP_100281118.1 or WP_100283484.1) and WP_100281128.1 and WP_100281122.1 | -
rxn05547_c0: oligopeptide-transporting ATPase | Gly-Gln [extracellular space] + H2O [cytosol] + ATP [cytosol] → ADP [cytosol] + Phosphate [cytosol] + H+ [cytosol] + Gly-Gln [cytosol] | several | 3.6.3.23, 3.A.1.5.- | WP_100283939.1 | -
rxn05673_c0: D-galacturonate transport via proton symport, reversible | D-Galacturonate [extracellular space] + H+ [extracellular space] ⇌ H+ [cytosol] + D-Galacturonate [cytosol] | several | 2.A.1.14.- | WP_100282364.1 or WP_100283238.1 or WP_100280858.1 or WP_100282236.1 | -
rxn05148_c0: Heme transport via ABC system | Heme [extracellular space] + H2O [cytosol] + ATP [cytosol] → ADP [cytosol] + Phosphate [cytosol] + Heme [cytosol] + H+ [cytosol] | several | - | WP_199560287.1 | -
rxn05566_c0: D-galactose transport in via proton symport | Galactose [extracellular space] + H+ [extracellular space] ⇌ H+ [cytosol] + Galactose [cytosol] | several | - | WP_100281957.1 | -
rxn08475_c0: iron (II) transport via diffusion (extracellular to periplasm) | Fe2+ [cytosol] ⇌ Fe2+ [extracellular space] | several | - | WP_100282861.1 | -
rxn05170_c0: Maltose-ABC transport | H2O [cytosol] + ATP [cytosol] + Maltose [extracellular space] → ADP [cytosol] + Phosphate [cytosol] + H+ [cytosol] + Maltose [cytosol] | several | 3.6.3.18, 3.6.3.19, 3.A.1.1.- | WP_100283261.1 or WP_199560252.1 or WP_100282026.1 | -
rxn05594_c0: Isethionate transport via ABC system | Isethionate [extracellular space] + H2O [cytosol] + ATP [cytosol] → Isethionate [cytosol] + ADP [cytosol] + Phosphate [cytosol] + H+ [cytosol] | several | - | WP_233503595.1 and WP_100281355.1 | -
rxn05512_c0: butanesulfonate transport via ABC system | butanesulfonate [extracellular space] + H2O [cytosol] + ATP [cytosol] → ADP [cytosol] + Phosphate [cytosol] + H+ [cytosol] + butanesulfonate [cytosol] | several | - | WP_233503595.1 and WP_100281355.1 | -
rxn05181_c0: Glycine betaine transport via ABC system | BET [extracellular space] + H2O [cytosol] + ATP [cytosol] → BET [cytosol] + ADP [cytosol] + Phosphate [cytosol] + H+ [cytosol] | several | 3.A.1.12.- | WP_100283087.1 | -
rxn05312_c0: Inorganic phosphate transporter | Phosphate [cytosol] + H+ [cytosol] → Phosphate [extracellular space] + H+ [extracellular space] | several | 2.A.20.-.- | WP_100281166.1 or WP_100280793.1 | -
rxn05315_c0: ZN2t4 | Zn2+ [cytosol] + H+ [extracellular space] + K+ [extracellular space] ⇌ Zn2+ [extracellular space] + H+ [cytosol] + K+ [cytosol] | several | - | WP_100282682.1 | -
rxn12851_c0: Gly-Try ABC transporters | Gly-Tyr [extracellular space] + H2O [cytosol] + ATP [cytosol] → ADP [cytosol] + Phosphate [cytosol] + H+ [cytosol] + Gly-Tyr [cytosol] | several | 3.A.1.5.- | WP_100283939.1 | -
rxn05209_c0: Proton sodium antiport | H+ [cytosol] + Na+ [extracellular space] ⇌ H+ [extracellular space] + Na+ [cytosol] | several | - | WP_100283548.1 or WP_100283548.1 or WP_100282891.1 | -
rxn05165_c0: nonpolar-amino-acid-transporting ATPase | L-Proline [extracellular space] + H2O [cytosol] + ATP [cytosol] → ADP [cytosol] + Phosphate [cytosol] + H+ [cytosol] + L-Proline [cytosol] | several | 3.6.3.22 | WP_100283087.1 | -
rxn05572_c0: D-glucarate transport via proton symport, reversible | D-Glucarate [extracellular space] + H+ [extracellular space] ⇌ D-Glucarate [cytosol] + H+ [cytosol] | several | 2.A.3.1.- | WP_233503459.1 | -
rxn08241_c0: cobalt (Co+2) transport via diffusion (extracellular to periplasm) | Co2+ [cytosol] ⇌ Co2+ [extracellular space] | several | - | WP_100282729.1 | -
rxn08715_c0: Mercury (Hg+2) ABC transporter (periplasm) | Hg2+ [cytosol] + H2O [cytosol] + ATP [cytosol] → Hg2+ [extracellular space] + ADP [cytosol] + Phosphate [cytosol] + H+ [cytosol] | several | - | WP_233503401.1 or WP_100281912.1 | -
rxn05544_c0: oligopeptide-transporting ATPase | Ala-Leu [extracellular space] + H2O [cytosol] + ATP [cytosol] → ADP [cytosol] + Phosphate [cytosol] + H+ [cytosol] + Ala-Leu [cytosol] | several | 3.6.3.23, 3.A.1.5.- | WP_100283939.1 | -
rxn05603_c0: D-malate transport in via proton symport | D-Malate [extracellular space] + H+ [extracellular space] ⇌ D-Malate [cytosol] + H+ [cytosol] | several | - | WP_233503572.1 or WP_100282609.1 | -
rxn05599_c0: cysteate transport via ABC system | L-Cysteate [extracellular space] + H2O [cytosol] + ATP [cytosol] → L-Cysteate [cytosol] + ADP [cytosol] + Phosphate [cytosol] + H+ [cytosol] | several | - | WP_233503595.1 and WP_100281355.1 | -
rxn05537_c0: oligopeptide-transporting ATPase | gly-asp-L [extracellular space] + H2O [cytosol] + ATP [cytosol] → ADP [cytosol] + Phosphate [cytosol] + H+ [cytosol] + gly-asp-L [cytosol] | several | 3.6.3.23 | WP_100283939.1 | -
rxn05627_c0: nitrate transport in via proton symport | Nitrate [extracellular space] + H+ [extracellular space] ⇌ H+ [cytosol] + Nitrate [cytosol] | several | - | WP_100284254.1 | -
rxn09001_c0: Nitrate reductase (Ubiquinol-8) (periplasm) | 2 H+ [cytosol] + Nitrate [cytosol] + Ubiquinol-8 [cytosol] → H2O [cytosol] + 2 H+ [extracellular space] + Nitrite [cytosol] + Ubiquinone-8 [cytosol] | several | 1.7.99.4 | WP_233503611.1 | -
rxn05620_c0: MOPS transport via ABC system | MOPS [extracellular space] + H2O [cytosol] + ATP [cytosol] → MOPS [cytosol] + ADP [cytosol] + Phosphate [cytosol] + H+ [cytosol] | several | - | WP_233503595.1 and WP_100281355.1 | -
rxn08287_c0: cytochrome oxidase bd (menaquinol-8: 2 protons) (periplasm) | 0.5 O2 [cytosol] + 2 H+ [cytosol] + Menaquinol 8 [cytosol] → H2O [cytosol] + 2 H+ [extracellular space] + Menaquinone 8 [cytosol] | several | - | WP_100280922.1 or WP_100282113.1 or WP_100283173.1 or WP_100283171.1 or WP_100282114.1 or WP_199560274.1 or WP_100283450.1 or WP_100283170.1 or WP_100283172.1 | -
rxn05297_c0: GLUt2 | L-Glutamate [extracellular space] + H+ [extracellular space] ⇌ L-Glutamate [cytosol] + H+ [cytosol] | several | - | WP_100282442.1 | -
rxn05656_c0: sulfoacetate transport via ABC system | Sulfoacetate [extracellular space] + H2O [cytosol] + ATP [cytosol] → ADP [cytosol] + Phosphate [cytosol] + H+ [cytosol] + Sulfoacetate [cytosol] | several | - | WP_233503595.1 and WP_100281355.1 | -
rxn05538_c0: Dipeptide transport via ABC system (gly-pro-L) | gly-pro-L [extracellular space] + H2O [cytosol] + ATP [cytosol] → ADP [cytosol] + Phosphate [cytosol] + H+ [cytosol] + gly-pro-L [cytosol] | several | 3.A.1.5.- | WP_100283939.1 | -
rxn05691_c0: L-fucose transport via proton symport | L-Fucose [extracellular space] + H+ [extracellular space] ⇌ L-Fucose [cytosol] + H+ [cytosol] | several | - | WP_233503683.1 | -
rxn10043_c0: cytochrome-c oxidase (H+/e- = 2) | 0.5 O2 [cytosol] + 6 H+ [cytosol] + 2 Cytochrome c2+ [cytosol] → H2O [cytosol] + 4 H+ [extracellular space] + 2 Cytochrome c3+ [cytosol] | several | 1.9.3.1 | WP_100283077.1 and WP_233503385.1 and WP_100283080.1 | -
rxn12849_c0: Gly-Leu ABC transporters | Gly-Leu [extracellular space] + H2O [cytosol] + ATP [cytosol] → ADP [cytosol] + Phosphate [cytosol] + H+ [cytosol] + Gly-Leu [cytosol] | several | 3.A.1.5.- | WP_100283939.1 | -
rxn05187_c0: Vitamin ABC transport | Vitamin B12 [extracellular space] + H2O [cytosol] + ATP [cytosol] → Vitamin B12 [cytosol] + ADP [cytosol] + Phosphate [cytosol] + H+ [cytosol] | several | - | WP_100283851.1 | -
rxn05534_c0: Dipeptide transport via ABC system (gly-glu) | gly-glu-L [extracellular space] + H2O [cytosol] + ATP [cytosol] → ADP [cytosol] + Phosphate [cytosol] + H+ [cytosol] + gly-glu-L [cytosol] | several | - | WP_100283939.1 | -
rxn05621_c0: methanesulfonate transport via ABC system | methanesulfonate [extracellular space] + H2O [cytosol] + ATP [cytosol] → ADP [cytosol] + Phosphate [cytosol] + H+ [cytosol] + methanesulfonate [cytosol] | several | - | WP_233503595.1 and WP_100281355.1 | -
rxn05540_c0: oligopeptide-transporting ATPase | Ala-Gln [extracellular space] + H2O [cytosol] + ATP [cytosol] → ADP [cytosol] + Phosphate [cytosol] + H+ [cytosol] + Ala-Gln [cytosol] | several | 3.6.3.23, 3.A.1.5.- | WP_100283939.1 | -
rxn05536_c0: Dipeptide transport via ABC system (met-ala) | met-L-ala-L [extracellular space] + H2O [cytosol] + ATP [cytosol] → ADP [cytosol] + Phosphate [cytosol] + H+ [cytosol] + met-L-ala-L [cytosol] | several | 3.A.1.5.- | WP_100283939.1 | -
rxn05546_c0: Dipeptide transport via ABC system (gly-asn) | gly-asn-L [extracellular space] + H2O [cytosol] + ATP [cytosol] → gly-asn-L [cytosol] + ADP [cytosol] + Phosphate [cytosol] + H+ [cytosol] | several | 3.A.1.5.- | WP_100283939.1 | -
rxn05206_c0: Potassium uptake | K+ [extracellular space] ⇌ K+ [cytosol] | several | 1.A.1.-.- | WP_100283651.1 or WP_199560248.1 | -
rxn05543_c0: oligopeptide-transporting ATPase | Ala-His [extracellular space] + H2O [cytosol] + ATP [cytosol] → ADP [cytosol] + Phosphate [cytosol] + H+ [cytosol] + Ala-His [cytosol] | several | 3.6.3.23, 3.A.1.5.- | WP_100283939.1 | -
rxn05593_c0: Myo-inositol transporter 1 | L-Inositol [extracellular space] + H+ [extracellular space] ⇌ H+ [cytosol] + L-Inositol [cytosol] | several | - | WP_100282204.1 | -
rxn08070_c0: Adenosylcobalamin transport via ABC system (periplasm) | Calomide [extracellular space] + H2O [cytosol] + ATP [cytosol] → ADP [cytosol] + Phosphate [cytosol] + H+ [cytosol] + Calomide [cytosol] | several | 3.6.3.33 | WP_100283851.1 | -
rxn05195_c0: ATP phosphohydrolase (ferric-ion-transporting) | fe3 [extracellular space] + H2O [cytosol] + ATP [cytosol] → ADP [cytosol] + Phosphate [cytosol] + H+ [cytosol] + fe3 [cytosol] | several | 3.6.3.30, 7.2.2.e | - | -
rxn05468_c0: O2 transport via diffusion | O2 [extracellular space] ⇌ O2 [cytosol] | several | - | - | -
rxn05467_c0: CO2 transporter via diffusion | CO2 [extracellular space] ⇌ CO2 [cytosol] | several | - | - | -
rxn12627_c0: Glycogen transport via proton symport | H+ [extracellular space] + Glycogen [extracellular space] → Glycogen [cytosol] + H+ [cytosol] | several | - | - | -
rxn09657_c0: Thiamine transporter | H+ [extracellular space] + Thiamin [extracellular space] → Thiamin [cytosol] + H+ [cytosol] | several | - | - | -
rxn05618_c0: manganese transport in via proton symport | Mn2+ [extracellular space] + H+ [extracellular space] → Mn2+ [cytosol] + H+ [cytosol] | several | 2.A.55.-.- | - | -
rxn05223_c0: Biotin ABC transporter | H2O [cytosol] + ATP [cytosol] + BIOT [extracellular space] → ADP [cytosol] + Phosphate [cytosol] + H+ [cytosol] + BIOT [cytosol] | several | - | - | -
rxn07917_c0: 1,2 diacylglycerol transport via flipping (periplasm to cytoplasm, n-C18:0) | 1,2-Diacyl-sn-glycerol dioctadecanoyl [extracellular space] → 1,2-Diacyl-sn-glycerol dioctadecanoyl [cytosol] | several | - | - | -
rxn08233_c0: Chloride/proton antiport | H+ [cytosol] + 2 Cl- [extracellular space] → H+ [extracellular space] + 2 Cl- [cytosol] | several | - | - | -
rxn29260_c0: TRANS-RXNBWI-115525 | H+ [cytosol] + fe3 [extracellular space] → H+ [extracellular space] + fe3 [cytosol] | several | - | - | -
rxn10481_c0: Copper transport via ABC system | Cu2+ [extracellular space] + H2O [cytosol] + ATP [cytosol] → Cu2+ [cytosol] + ADP [cytosol] + Phosphate [cytosol] + H+ [cytosol] | several | - | WP_233503401.1 or WP_100281912.1 or WP_100283361.1 | -
rxn05528_c0: Copper-transporting ATPase | H2O [cytosol] + ATP [cytosol] + Cu2+ [cytosol] → ADP [cytosol] + Phosphate [cytosol] + Cu2+ [extracellular space] + H+ [cytosol] | several | 3.6.3.-, 3.6.3.4, 3.A.3.-.- | WP_233503401.1 or WP_100281912.1 or WP_100283361.1 | -
rxn05616_c0: magnesium transport in/out via permease (no H+) | Mg [cytosol] ⇌ Mg [extracellular space] | several | 1.A.35.-.- | WP_100282729.1 | -
rxn08924_c0: Mg2+-importing ATPase | H2O [cytosol] + ATP [cytosol] + Mg [extracellular space] → ADP [cytosol] + Phosphate [cytosol] + H+ [cytosol] + Mg [cytosol] | several | 3.6.3.2, 7.2.2.m | - | -

Genes: WP_233503572.1, WP_100282609.1, WP_100284254.1, WP_100280922.1, WP_100284152.1, WP_233503401.1, WP_100281912.1, WP_100283939.1, WP_100281166.1, WP_100280793.1, WP_100282576.1, WP_233503625.1, WP_100283851.1, WP_100283070.1, WP_100283853.1, WP_100282022.1, WP_100283161.1, WP_233503726.1, WP_100283911.1, WP_100283361.1, WP_100283187.1, WP_100283184.1, WP_100283185.1, WP_100284465.1, WP_233503595.1, WP_100281355.1, WP_100280489.1, WP_233503700.1, WP_100281820.1, WP_233503740.1, WP_100283965.1, WP_100283963.1, WP_100282623.1, WP_100284528.1, WP_233503470.1, WP_100284234.1, WP_100283450.1, WP_100283170.1, WP_100283173.1, WP_100282114.1, WP_100282113.1, WP_100283171.1, WP_100283172.1, WP_199560274.1, WP_100283048.1, WP_233503437.1, WP_100281917.1, WP_100282442.1, WP_100282364.1, WP_100283238.1, WP_100280858.1, WP_100282236.1, WP_199560213.1, WP_100281129.1, WP_100281114.1, WP_100281123.1, WP_100281116.1, WP_100281120.1, WP_233503691.1, WP_100281126.1, WP_100281127.1, WP_100281130.1, WP_100281125.1, WP_100281118.1, WP_100283484.1, WP_100281128.1, WP_100281122.1, WP_199560287.1, WP_100281957.1, WP_100282861.1, WP_100283261.1, WP_199560252.1, WP_100282026.1, WP_100283087.1, WP_100282682.1, WP_100283548.1, WP_100282891.1, WP_233503611.1, WP_233503459.1, WP_100282729.1, WP_233503683.1, WP_100283077.1, WP_233503385.1, WP_100283080.1, WP_100283651.1, WP_199560248.1, WP_100282204.1, WP_100281478.1